KBase model GCF_001042405.1: Carbon fixation in photosynthetic organisms
Organism: Lactobacillus acetotolerans
3 reactions and 3 genes.
The model file names no subsystems; reactions are grouped by the subsystem or pathway that their identifiers have in BiGG, VMH, KEGG or MetaCyc, so a group may be only a fragment of its pathway.

1. Sedoheptulose 1,7-bisphosphate D-glyceraldehyde-3-phosphate-lyase (rxn01334_c0), EC 4.1.2.-, 4.1.2.13
   Sedoheptulose 1,7-bisphosphate <-> Glycerone-phosphate + D-Erythrose4-phosphate  (cytosol)
   Genes: LBAT_RS02795

2. D-Fructose 6-phosphate:D-glyceraldehyde-3-phosphate glycolaldehyde transferase (rxn00785_c0), EC 2.2.1.1
   D-fructose-6-phosphate + Glyceraldehyde3-phosphate <-> D-Xylulose5-phosphate + D-Erythrose4-phosphate  (cytosol)
   Genes: LBAT_RS07080

3. D-fructose-6-phosphate D-erythrose-4-phosphate-lyase (adding phosphate; acetyl-phosphate-forming) (rxn00548_c0), EC 4.1.2.22
   Phosphate + D-fructose-6-phosphate -> H2O + Acetylphosphate + D-Erythrose4-phosphate  (cytosol)
   Genes: LBAT_RS06310